One subsystem of HS (PaulineGHG/aucomana), a genome-scale metabolic model of an organism or community that the file does not name: 6 reactions and 10 genes.

- 2 ATP + hydrogencarbonate + L-glutamine + H2O → L-glutamate + carbamoyl phosphate + 2 ADP + phosphate + 2 H+ in the cytosol. carbamoyl-phosphate synthase, encoded by (CP000802_1_0035) or (CP000802_1_0036).
- L-ornithine + carbamoyl phosphate ⇌ H+ + L-citrulline + phosphate in the cytosol. ornithine carbamoyltransferase, encoded by (CP000802_1_4509) or (CP000802_1_3025).
- L-aspartate + ATP + L-citrulline → H+ + L-arginino-succinate + diphosphate + AMP in the cytosol. argininosuccinate synthase, encoded by CP000802_1_3366.
- L-arginino-succinate ⇌ fumarate + L-arginine in the cytosol. argininosuccinate lyase, encoded by (CP000802_1_4263) or (CP000802_1_4193).
- an [amino-group carrier protein]-C-terminal-γ-(L-ornithyl)-L-glutamate + 2-oxoglutarate ⇌ L-glutamate + an [amino-group carrier protein]-C-terminal-γ-(L-glutamate 5-semialdehyde-2-yl)-L-glutamate in the cytosol. acetylornithine/succinyldiaminopimelate aminotransferase, encoded by (CP000802_1_1823) or (CP000802_1_3558).
- ATP + an [amino-group carrier protein]-C-terminal-γ-(L-glutamyl)-L-glutamate → ADP + an [amino-group carrier protein]-C-terminal-γ-(5-phospho-L-glutamyl)-L-glutamate in the cytosol. acetylglutamate kinase, encoded by CP000802_1_4192.

Subsystem: L-arginine biosynthesis IV (archaebacteria)